AGORA2 Escherichia coli 174750: Sphingolipid metabolism
Organism: Escherichia coli 174750
10 reactions and 6 genes.

1. N-Acetyl-D-galactosaminyl-(N-acetylneuraminyl)-D-galactosyl-D-glucosylceramide Hydrolase
   N-Acetyl-D-galactosaminyl-1,4-beta-N-acetylneuraminyl-2,3-alpha-D- galactosyl-1,4-beta-D-glucosylceramide + H2O <=> N-acetylneuraminate + GA2  (cytosol)
   Genes: WP_000871504.1

2. (N-Acetylneuraminyl)-D-galactosyl-D-glucosylceramide hydrolase
   beta-D-Galactosyl-1,4-beta-D-glucosylceramide + N-acetylneuraminate <=> alpha-N-acetylneuraminosyl-(2->3)-beta-D-galactosyl-(1->4)-beta-D-glucosylceramide(1-) + H2O  (cytosol)
   Genes: WP_000871504.1

3. beta-D-Galactosyl-1,4-beta-D-glucosylceramide galactohydrolase
   beta-D-Galactosyl-1,4-beta-D-glucosylceramide + H2O <=> D-Galactose + D-glucosyl-N-acylsphingosine  (cytosol)
   Genes: EC174750_RS20385

4. beta-D-Galactosyl-1,4-beta-D-glucosylceramide galactohydrolase
   beta-D-Galactosyl-1,4-beta-D-glucosylceramide + H2O <=> beta D-Galactose + D-glucosyl-N-acylsphingosine  (cytosol)
   Genes: EC174750_RS20385

5. Sialidase, Cytosol (Neu2)
   N-acetylneuraminosyl-D-galactosyl-N-acetyl-D-galactosaminyl-(N-acetylneuraminosyl)-D-galactosyl-D-glucosylceramide dianion + H2O => N-acetylneuraminate + ganglioside GM1  (cytosol)
   Genes: WP_000871504.1

6. Serine C-Palmitoyltransferase, EC 2.3.1.50
   H+ + Palmitoyl-CoA (n-C16:0CoA) + L-serine => (2S)-1-hydroxy-3-oxooctadecan-2-aminium + CO2 + CoA  (cytosol)
   Genes: WP_000184830.1

7. S-Adenosyl-L-Methionine:Methylethanolamine Phosphate N-Methyltransferase, EC 2.1.1.103
   N-methylethanolaminium phosphate(1-) + S-Adenosyl-L-methionine <=> Phosphodimethylethanolamine + S-Adenosyl-L-homocysteine + 2 H+  (cytosol)
   Genes: WP_000139046.1

8. S-Adenosyl-L-Methionine:Phosphodimethylethanolamine N-Methyltransferase, EC 2.1.1.103
   Phosphodimethylethanolamine + S-Adenosyl-L-methionine <=> S-Adenosyl-L-homocysteine + choline phosphate(1-)  (cytosol)
   Genes: WP_000139046.1

9. Sphingomyelin Phosphodiesterase, EC 3.1.4.12
   H2O + sphingomyelin betaine => choline phosphate(1-) + N-acylsphingosine + H+  (cytosol)
   Genes: EC174750_RS01060

10. Sphingomyelin Synthase (Homo Sapiens)
   N-acylsphingosine + Phosphatidylcholine => diglyceride + sphingomyelin betaine  (cytosol)
   Genes: WP_000461657.1